Butanoate metabolism - Alteromonas sp. Mac1
KEGG pathway ale00650
Organism: Alteromonas sp. Mac1 (Prokaryotes > Bacteria > other Gammaproteobacteria > Alteromonas)
Projected from a reference pathway through KEGG orthologs, so not all of it need apply to this organism.
Class: Metabolism > Carbohydrate metabolism

## GABA (gamma-Aminobutyrate) shunt (module M00027, partly present)
Step 1: L-Glutamate => 4-Aminobutanoate. L-Glutamate <=> 4-Aminobutanoate + CO2 (R00261, EC 4.1.1.15). Catalysed by glutamate decarboxylase: AV939_17990.
Step 2: 4-Aminobutanoate <=> Succinate semialdehyde. Reaction R01648 or R10178. No gene is listed for this step.
Step 3: Succinate semialdehyde => Succinate. Succinate semialdehyde + NAD+ + H2O <=> Succinate + NADH + H+ (R00713, EC 1.2.1.16). Catalysed by succinate-semialdehyde dehydrogenase / glutarate-semialdehyde dehydrogenase: AV939_19355. Alternatively: Succinate semialdehyde + NADP+ + H2O <=> Succinate + NADPH + H+ (R00714, EC 1.2.1.16, 1.2.1.79). Catalysed by succinate-semialdehyde dehydrogenase / glutarate-semialdehyde dehydrogenase: AV939_19355.

## Ketone body biosynthesis, acetyl-CoA => acetoacetate/3-hydroxybutyrate/acetone (module M00088, partly present)
Step 1: Acetyl-CoA <=> Acetoacetyl-CoA. 2 Acetyl-CoA <=> CoA + Acetoacetyl-CoA (R00238, EC 2.3.1.9). Catalysed by acetyl-CoA C-acetyltransferase: AV939_07280.
Step 2: Acetoacetyl-CoA + Acetyl-CoA => (S)-3-Hydroxy-3-methylglutaryl-CoA. Reaction R01978. No gene is listed for this step.
Step 3: (S)-3-Hydroxy-3-methylglutaryl-CoA => Acetoacetate + Acetyl-CoA. (S)-3-Hydroxy-3-methylglutaryl-CoA <=> Acetyl-CoA + Acetoacetate (R01360, EC 4.1.3.4). Catalysed by hydroxymethylglutaryl-CoA lyase: AV939_07310, AV939_14605.
Step 4: Acetoacetate <=> (R)-3-Hydroxybutanoate. (R)-3-Hydroxybutanoate + NAD+ <=> Acetoacetate + NADH + H+ (R01361, EC 1.1.1.30). Catalysed by 3-hydroxybutyrate dehydrogenase: AV939_08230.
Step 5: From the product of step 3: Acetoacetate => Acetone. Reaction R01366. No gene is listed for this step.

## Further reactions
Acetoacetate <=> Acetoacetyl-CoA. Succinyl-CoA + Acetoacetate <=> Succinate + Acetoacetyl-CoA (R00410, EC 2.8.3.5). Catalysed by 3-oxoacid CoA-transferase subunit A: AV939_05195; 3-oxoacid CoA-transferase subunit B: AV939_05190.
Succinate <=> Fumarate. Quinone + Succinate <=> Hydroquinone + Fumarate (R02164, EC 1.3.5.1). Catalysed by succinate dehydrogenase flavoprotein subunit: sdhA (AV939_10635); succinate dehydrogenase iron-sulfur subunit: sdhB (AV939_10630); succinate dehydrogenase cytochrome b subunit: AV939_10645; succinate dehydrogenase membrane anchor subunit: sdhD (AV939_10640).
Pyruvate => (S)-2-Acetolactate. (S)-2-Acetolactate + CO2 <=> 2 Pyruvate (R00226, EC 2.2.1.6). Catalysed by acetolactate synthase I/II/III large subunit: AV939_02345, AV939_18345; acetolactate synthase I/III small subunit: ilvH (AV939_02350).
Crotonoyl-CoA => Butanoyl-CoA. Butanoyl-CoA + NAD+ <=> Crotonoyl-CoA + NADH + H+ (R01171, EC 1.3.1.44). Catalysed by enoyl-[acyl-carrier protein] reductase / trans-2-enoyl-CoA reductase (NAD+): AV939_17160.
Crotonoyl-CoA <=> (S)-3-Hydroxybutanoyl-CoA. (S)-3-Hydroxybutanoyl-CoA <=> Crotonoyl-CoA + H2O (R03026, EC 4.2.1.17). Catalysed by 3-hydroxyacyl-CoA dehydrogenase / enoyl-CoA hydratase / 3-hydroxybutyryl-CoA epimerase: fadJ (AV939_09065); 3-hydroxyacyl-CoA dehydrogenase / enoyl-CoA hydratase / 3-hydroxybutyryl-CoA epimerase / enoyl-CoA isomerase: fadB (AV939_02995).
(S)-3-Hydroxybutanoyl-CoA <=> Acetoacetyl-CoA. (S)-3-Hydroxybutanoyl-CoA + NAD+ <=> Acetoacetyl-CoA + NADH + H+ (R01975, EC 1.1.1.35). Catalysed by 3-hydroxyacyl-CoA dehydrogenase / enoyl-CoA hydratase / 3-hydroxybutyryl-CoA epimerase: fadJ; 3-hydroxyacyl-CoA dehydrogenase / enoyl-CoA hydratase / 3-hydroxybutyryl-CoA epimerase / enoyl-CoA isomerase: fadB; 3-hydroxyacyl-CoA dehydrogenase: AV939_02820.
(S)-3-Hydroxybutanoyl-CoA <=> (R)-3-Hydroxybutanoyl-CoA (R03276, EC 5.1.2.3). Catalysed by 3-hydroxyacyl-CoA dehydrogenase / enoyl-CoA hydratase / 3-hydroxybutyryl-CoA epimerase: fadJ; 3-hydroxyacyl-CoA dehydrogenase / enoyl-CoA hydratase / 3-hydroxybutyryl-CoA epimerase / enoyl-CoA isomerase: fadB.
Glutaconyl-1-CoA => Crotonoyl-CoA. Glutaconyl-1-CoA <=> Crotonoyl-CoA + CO2 (R03028, EC 1.3.8.6, 7.2.4.5). Catalysed by carboxybiotin decarboxylase: AV939_09760.

## Other genes on the map
AV939_03265: Zn-dependent alcohol dehydrogenase [K28749; EC 1.1.1.389]
